Path2Models BMID000000141966: Fatty acid elongation
Organism: Methanotorris igneus (strain DSM 5666 / JCM 11834 / Kol 5)
1 reaction and 1 gene.
The model assigns no subsystems; reactions are grouped by the KEGG pathway of their KEGG reaction, so a group may be only a fragment of its pathway. Arrows are two-way because the pipeline did not curate directions.

- CoA + 3-oxohexanoyl-CoA <=> acetyl-CoA(4-) + butanoyl-CoA in the intracellular. butanoyl-CoA:acetyl-CoA C-butanoyltransferase (EC 2.3.1.155, 2.3.1.16, 2.3.1.9), encoded by METIG_RS07300.